# Pyrimidine metabolism - Dehalococcoides mccartyi GT
KEGG pathway deg00240
Organism: Dehalococcoides mccartyi GT (Prokaryotes > Bacteria > Chloroflexota > Dehalococcoides)
Genes are placed on KEGG's reference pathway by orthology. The organism may not use every step.
Class: Metabolism > Nucleotide metabolism

Pyrimidine ribonucleotide biosynthesis, UMP => UDP/UTP,CDP/CTP (module M00052, complete in this genome):
1. UMP <=> UDP. ATP + UMP <=> ADP + UDP (R00158, EC 2.7.4.22). Catalysed by uridylate kinase: DehalGT_0319.
2. UDP <=> UTP. ATP + UDP <=> ADP + UTP (R00156, EC 2.7.4.6). Catalysed by nucleoside-diphosphate kinase: DehalGT_0337.
3. UTP => CTP. ATP + UTP + Ammonia <=> ADP + Orthophosphate + CTP (R00571, EC 6.3.4.2). Catalysed by CTP synthase: DehalGT_1127. Alternatively: ATP + UTP + L-Glutamine + H2O <=> ADP + Orthophosphate + CTP + L-Glutamate (R00573, EC 6.3.4.2). Catalysed by CTP synthase: DehalGT_1127.
4. CTP <=> CDP. ATP + CDP <=> ADP + CTP (R00570, EC 2.7.4.6). Catalysed by nucleoside-diphosphate kinase: DehalGT_0337.

Pyrimidine deoxyribonucleotide biosynthesis, UDP => dTTP (module M00938, partly present):
1. UDP => dUDP. dUDP + Thioredoxin disulfide + H2O <=> Thioredoxin + UDP (R02018, EC 1.17.4.1). Catalysed by ribonucleoside-diphosphate reductase alpha chain: DehalGT_0295, DehalGT_0558.
2. dUDP <=> dUTP. ATP + dUDP <=> ADP + dUTP (R02331, EC 2.7.4.6). Catalysed by nucleoside-diphosphate kinase: DehalGT_0337.
3. dUTP => dUMP. dUTP + H2O <=> dUMP + Diphosphate (R02100, EC 3.6.1.23). Catalysed by dUTP diphosphatase: DehalGT_0358.
4. dUMP => dTMP. dUMP + 5,10-Methylenetetrahydrofolate <=> Dihydrofolate + dTMP (R02101, EC 2.1.1.45). Catalysed by thymidylate synthase: DehalGT_0699. Alternatively: 5,10-Methylenetetrahydrofolate + dUMP + NADPH + H+ <=> Tetrahydrofolate + dTMP + NADP+ (R06613, EC 2.1.1.148). Catalysed by thymidylate synthase (FAD): DehalGT_1193.
5. dTMP => dTDP. ATP + dTMP <=> ADP + dTDP (R02094, EC 2.7.4.9). Catalysed by dTMP kinase: DehalGT_0665.
6. dTDP <=> dTTP. ATP + dTDP <=> ADP + dTTP (R02093, EC 2.7.4.6). Catalysed by nucleoside-diphosphate kinase: DehalGT_0337.

De novo pyrimidine biosynthesis, glutamine (+ PRPP) => UMP (module M00051, partly present):
1. L-Glutamine => Carbamoyl phosphate. 2 ATP + L-Glutamine + HCO3- + H2O <=> 2 ADP + Orthophosphate + L-Glutamate + Carbamoyl phosphate (R00575, EC 6.3.5.5). Catalysed by carbamoyl-phosphate synthase large subunit: DehalGT_0943; carbamoyl-phosphate synthase small subunit: DehalGT_0942.
2. Carbamoyl phosphate => N-Carbamoyl-L-aspartate. Carbamoyl phosphate + L-Aspartate <=> Orthophosphate + N-Carbamoyl-L-aspartate (R01397, EC 2.1.3.2). Catalysed by aspartate carbamoyltransferase catalytic subunit: DehalGT_0940.
3. N-Carbamoyl-L-aspartate <=> (S)-Dihydroorotate. (S)-Dihydroorotate + H2O <=> N-Carbamoyl-L-aspartate (R01993, EC 3.5.2.3). Catalysed by dihydroorotase: DehalGT_0941.
4. (S)-Dihydroorotate <=> Orotate. (S)-Dihydroorotate + NAD+ <=> Orotate + H+ + NADH (R01869, EC 1.3.1.14). Catalysed by dihydroorotate dehydrogenase electron transfer subunit: DehalGT_0944; dihydroorotate dehydrogenase (NAD+) catalytic subunit: DehalGT_1090.
5. Orotate + 5-Phospho-alpha-D-ribose 1-diphosphate <=> Orotidine 5'-phosphate. Orotidine 5'-phosphate + Diphosphate <=> Orotate + 5-Phospho-alpha-D-ribose 1-diphosphate (R01870, EC 2.4.2.10). Catalysed by orotate phosphoribosyltransferase: DehalGT_0935.
6. Orotidine 5'-phosphate => UMP. Orotidine 5'-phosphate <=> UMP + CO2 (R00965, EC 4.1.1.23). Catalysed by orotidine-5'-phosphate decarboxylase: DehalGT_0012.

Deoxyribonucleotide biosynthesis, ADP/GDP/CDP/UDP => dATP/dGTP/dCTP/dUTP (module M00053, partly present):
1. ADP => dADP. dADP + Thioredoxin disulfide + H2O <=> Thioredoxin + ADP (R02017, EC 1.17.4.1). Catalysed by ribonucleoside-diphosphate reductase alpha chain: DehalGT_0295, DehalGT_0558.
2. dADP => dATP. ATP + dADP <=> ADP + dATP (R01137, EC 2.7.4.6). Catalysed by nucleoside-diphosphate kinase: DehalGT_0337.
3. New starting compound: GDP => dGDP. dGDP + Thioredoxin disulfide + H2O <=> GDP + Thioredoxin (R02019, EC 1.17.4.1). Catalysed by ribonucleoside-diphosphate reductase alpha chain: DehalGT_0295, DehalGT_0558.
4. dGDP => dGTP. ATP + dGDP <=> ADP + dGTP (R01857, EC 2.7.4.6). Catalysed by nucleoside-diphosphate kinase: DehalGT_0337.
5. New starting compound: CDP => dCDP. dCDP + Thioredoxin disulfide + H2O <=> Thioredoxin + CDP (R02024, EC 1.17.4.1). Catalysed by ribonucleoside-diphosphate reductase alpha chain: DehalGT_0295, DehalGT_0558.
6. dCDP <=> dCTP. ATP + dCDP <=> ADP + dCTP (R02326, EC 2.7.4.6). Catalysed by nucleoside-diphosphate kinase: DehalGT_0337.
7. New starting compound: UDP => dUDP. Reaction R02018 (DehalGT_0295, DehalGT_0558), as in step 1 of module M00938.
8. dUDP <=> dUTP. Reaction R02331 (DehalGT_0337), as in step 2 of module M00938.

Further reactions:
  Uracil => UMP. UMP + Diphosphate <=> Uracil + 5-Phospho-alpha-D-ribose 1-diphosphate (R00966, EC 2.4.2.9). Catalysed by pyrimidine operon attenuation protein / uracil phosphoribosyltransferase: DehalGT_0939.
  UMP => Uridine. UMP + H2O <=> Uridine + Orthophosphate (R00963, EC 3.1.3.5). Catalysed by 5'/3'-nucleotidase: DehalGT_0684.
  dUMP => dUDP. ATP + dUMP <=> ADP + dUDP (R02098, EC 2.7.4.9). Catalysed by dTMP kinase: DehalGT_0665.
  dUMP => Deoxyuridine. dUMP + H2O <=> Deoxyuridine + Orthophosphate (R02102, EC 3.1.3.5). Catalysed by 5'/3'-nucleotidase: DehalGT_0684.
  dTMP => Thymidine. dTMP + H2O <=> Thymidine + Orthophosphate (R01569, EC 3.1.3.5). Catalysed by 5'/3'-nucleotidase: DehalGT_0684.
  dTTP => dTMP. dTTP + H2O <=> dTMP + Diphosphate (R11323, EC 3.6.1.9, 3.6.1.-). Catalysed by nucleoside triphosphate diphosphatase: DehalGT_1429; nucleoside triphosphate pyrophosphatase: DehalGT_0903.
  UTP => UMP. UTP + H2O <=> UMP + Diphosphate (R00662, EC 3.6.1.9, 3.6.1.-). Catalysed by nucleoside triphosphate diphosphatase: DehalGT_1429; nucleoside triphosphate pyrophosphatase: DehalGT_0903.
  CTP => CMP. CTP + H2O <=> CMP + Diphosphate (R00515, EC 3.6.1.9, 3.6.1.-). Catalysed by nucleoside triphosphate diphosphatase: DehalGT_1429; nucleoside triphosphate pyrophosphatase: DehalGT_0903.
  CMP => Cytidine. CMP + H2O <=> Cytidine + Orthophosphate (R00511, EC 3.1.3.5). Catalysed by 5'/3'-nucleotidase: DehalGT_0684.
  dCMP => dUMP. dCMP + H2O <=> dUMP + Ammonia (R01663, EC 3.5.4.12). Catalysed by dCMP deaminase: DehalGT_0356.
  dCMP => Deoxycytidine. dCMP + H2O <=> Deoxycytidine + Orthophosphate (R01664, EC 3.1.3.5). Catalysed by 5'/3'-nucleotidase: DehalGT_0684.
  2'-Deoxy-5-hydroxymethylcytidine-5'-diphosphate => 2'-Deoxy-5-hydroxymethylcytidine-5'-triphosphate. 2'-Deoxy-5-hydroxymethylcytidine-5'-diphosphate + ATP <=> 2'-Deoxy-5-hydroxymethylcytidine-5'-triphosphate + ADP (R00139, EC 2.7.4.6). Catalysed by nucleoside-diphosphate kinase: DehalGT_0337.
  2',3'-Cyclic UMP => 3'-UMP. 2',3'-Cyclic UMP + H2O <=> 3'-UMP (R03538, EC 3.1.4.16). Catalysed by 2',3'-cyclic-nucleotide 2'-phosphodiesterase: DehalGT_1403.
  3'-UMP => Uridine. 3'-UMP + H2O <=> Uridine + Orthophosphate (R01877, EC 3.1.3.6). Catalysed by 5'/3'-nucleotidase: DehalGT_0684.
  2',3'-Cyclic CMP => 3'-CMP. 2',3'-Cyclic CMP + H2O <=> 3'-CMP (R03929, EC 3.1.4.16). Catalysed by 2',3'-cyclic-nucleotide 2'-phosphodiesterase: DehalGT_1403.
  3'-CMP => Cytidine. 3'-CMP + H2O <=> Cytidine + Orthophosphate (R02370, EC 3.1.3.6). Catalysed by 5'/3'-nucleotidase: DehalGT_0684.

Modules complete in this genome:
  Pyrimidine ribonucleotide biosynthesis, UMP => UDP/UTP,CDP/CTP (M00052)
